beta-Alanine metabolism in Bacteroides clarus (metagenomic species pangenome msp_0063)
Subsystem of Gut microbiome atlas model msp_0063, a genome-scale metabolic model of Bacteroides clarus (metagenomic species pangenome msp_0063). It holds 5 reactions.
The model file names no subsystems; reactions are grouped by the subsystem or pathway that their identifiers have in BiGG, VMH, KEGG or MetaCyc, so a group may be only a fragment of its pathway.

1. L-Aspartate 1-carboxy-lyase, EC 4.1.1.11, 4.1.1.15
   L-Aspartate + H+ => CO2 + beta-Alanine  (cytosol)

2. (R)-Pantoate:beta-alanine ligase (AMP-forming), EC 6.3.2.1
   ATP + beta-Alanine + Pantoate => PPi + AMP + PAN  (cytosol)

3. beta-Aminopropion aldehyde:NAD+ oxidoreductase, EC 1.2.1.3
   H2O + NAD + 3-Aminopropanal => NADH + 2 H+ + beta-Alanine  (cytosol)

4. 3-Hydroxypropionyl-CoA hydro-lyase, EC 4.2.1.17
   3-Hydroxypropanoyl-CoA <=> H2O + Acrylyl-CoA  (cytosol)

5. Propanoyl-CoA:(acceptor) 2,3-oxidoreductase, EC 1.3.99.3
   Acrylyl-CoA + FADH2 => FAD + Propionyl-CoA  (cytosol)